One subsystem of Model Exported from COBRA Toolbox (emilpaulitz/PCM), a genome-scale metabolic model of an organism or community that the file does not name: 4 reactions.

1. L-asparagine amidohydrolase
   H2O, water + L-Asparagine -> Aspartate + Ammonia  (chloroplast)
   Note: Evidence and GPR from Uniprot or BRENDA

2. L-asparagine hydro-lyase (3-cyanoalanine-forming)
   H2O, water + 3-Cyano-L-alanine -> L-Asparagine  (chloroplast)
   Note: Evidence and GPR from Uniprot or BRENDA

3. L-cysteine hydrogen-sulfide-lyase (adding HCN)
   Cysteine + Hydrogen cyanide -> H+, proton + 3-Cyano-L-alanine + Hydrosulfide  (chloroplast)
   Note: Evidence and GPR from Uniprot or BRENDA

4. L-cysteine hydrogen-sulfide-lyase (adding HCN) (reversible)
   H+, proton + 3-Cyano-L-alanine + Hydrosulfide -> Cysteine + Hydrogen cyanide  (chloroplast)
   Note: Evidence and GPR from Uniprot or BRENDA

Subsystem: Cyanoamino acid metabolism